A KEGG organism pathway
Organism: Micromonospora sp. FIMYZ51 (Prokaryotes > Bacteria > Actinomycetota > Micromonospora)
Genes are placed on KEGG's reference pathway by orthology. The organism may not use every step.
Only part of this genome's gene assignments is listed here.

Reactions:
Chloroacetaldehyde => Chloroacetic acid. Chloroacetaldehyde + NAD+ + H2O <=> Chloroacetic acid + NADH + H+ (R05286, EC 1.2.1.3). Catalysed by aldehyde dehydrogenase (NAD+): QQG74_04265.
trans-3-Chloroallyl aldehyde => trans-3-Chloroacrylic acid. trans-3-Chloroallyl aldehyde + H2O <=> trans-3-Chloroacrylic acid + 2 H+ (R05237, EC 1.2.1.3). Catalysed by aldehyde dehydrogenase (NAD+): QQG74_04265.
cis-3-Chloroallyl aldehyde => cis-3-Chloroacrylic acid. cis-3-Chloroallyl aldehyde + H2O <=> cis-3-Chloroacrylic acid + 2 H+ (R05238, EC 1.2.1.3). Catalysed by aldehyde dehydrogenase (NAD+): QQG74_04265.

The pathway described above: Chloroalkane and chloroalkene degradation - Micromonospora sp. FIMYZ51
KEGG pathway micf00625
Class: Metabolism > Xenobiotics biodegradation and metabolism
